AGORA2 Helicobacter pylori Hp P 11b: Lysine metabolism
Organism: Helicobacter pylori Hp P 11b
13 reactions and 17 genes.
Reactions are grouped by the subsystem they have in other AGORA2 strains.

1. Lysine biosynthesis AAA pathway 2/AcetylCoA to Lysine
   N2-Acetyl-L-aminoadipyl-delta-phosphate + NADPH → N2-Acetyl-L-aminoadipate semialdehyde + NADP+ + phosphate  (cytoplasm)
   Genes: WP_000860882.1 or AYS50_RS06435

2. N2-(D-1-carboxylethyl)-L-lysine:NADP+ oxidoreductase (L-lysine-forming)
   H2O + Lysopine + NADP+ ⇌ H+ + L-lysine + NADPH + Pyruvate  (cytoplasm)
   Genes: WP_000404520.1 or AYS50_RS06285

3. lysine decarboxylase, EC 4.1.1.18
   H+ + L-lysine → 1,5-Diaminopentane + CO2  (cytoplasm)
   Genes: WP_001158614.1 or AYS50_RS04150

4. 4-hydroxy-tetrahydrodipicolinate synthase
   L-Aspartate 4-semialdehyde + Pyruvate ⇌ 4-hydroxy-tetrahydrodipicolinate + H2O + H+  (cytoplasm)
   Genes: 992106.3.542.peg

5. 4-hydroxy-tetrahydrodipicolinate reductase
   4-hydroxy-tetrahydrodipicolinate + H+ + NADH ⇌ H2O + NAD+ + 2,3,4,5-Tetrahydrodipicolinate  (cytoplasm)
   Genes: 992106.3.595.peg

6. tetrahydrodipicolinate succinylase, EC 2.3.1.117
   H2O + Succinyl-CoA + 2,3,4,5-Tetrahydrodipicolinate → CoA + N-Succinyl-2-L-amino-6-oxoheptanedioate  (cytoplasm)
   Genes: 992106.3.723.peg

7. succinyldiaminopimelate transaminase, EC 2.6.1.17
   2-Oxoglutarate + N-Succinyl-LL-2,6-diaminoheptanedioate ⇌ L-glutamate + N-Succinyl-2-L-amino-6-oxoheptanedioate  (cytoplasm)
   Genes: 992106.3.721_9.peg

8. N6-(L-1,3-Dicarboxypropyl)-L-lysine:NAD+ oxidoreductase
   H2O + NAD+ + L-saccharopinate(1-) ⇌ L-allysine + L-glutamate + H+ + NADH  (cytoplasm)
   Genes: WP_000557659.1

9. N-acetyl-L,L-diaminopimelate deacetylase, EC 3.5.1.47
   H2O + N6-Acetyl-LL-2,6-diaminoheptanedioate ⇌ LL-2,6-Diaminoheptanedioate + Acetate  (cytoplasm)
   Genes: 992106.3.656_17.peg

10. diaminopimelate epimerase, EC 5.1.1.7
   LL-2,6-Diaminoheptanedioate ⇌ meso-2,6-Diaminoheptanedioate  (cytoplasm)
   Genes: AYS50_RS03190 or WP_000232391.1

11. diaminopimelate decarboxylase, EC 4.1.1.20
   meso-2,6-Diaminoheptanedioate + H+ → CO2 + L-lysine  (cytoplasm)
   Genes: 992106.3.538_21.peg

12. succinyl-diaminopimelate desuccinylase, EC 3.5.1.18
   H2O + N-Succinyl-LL-2,6-diaminoheptanedioate → LL-2,6-Diaminoheptanedioate + Succinate  (cytoplasm)
   Genes: 992106.3.319.peg

13. rxn01421
   2-oxoadipate(2-) + NAD+ + Ammonium ⇌ 2-aminomuconate(2-) + H2O + H+ + NADH  (cytoplasm)
   Genes: WP_001169417.1